KBase model GCF_001267865.1, a genome-scale metabolic model of Enterococcus durans: subsystems with one or two reactions
The model file names no subsystems; reactions are grouped by the subsystem or pathway that their identifiers have in BiGG, VMH, KEGG or MetaCyc, so a group may be only a fragment of its pathway.

- H2O + Isochorismate => Pyruvate + 2,3-Dihydroxy-2,3-dihydrobenzoate in the cytosol. Isochorismate pyruvate-hydrolase (EC 3.3.2.1), encoded by LIU_RS13365.
Subsystem: Biosynthesis of siderophore group nonribosomal peptides

- S-Ribosylhomocysteine => Homocysteine + 4-5-dihydroxy-2-3-pentanedione in the cytosol. S-ribosylhomocysteine lyase (EC 4.4.1.21), encoded by LIU_RS13050.
Subsystem: S-adenosyl-L-methionine cycle I

- H2O + PPi => 2 Phosphate + H+ in the cytosol. diphosphate phosphohydrolase (EC 3.6.1.1), encoded by LIU_RS06625.
Subsystem: (aminomethyl)phosphonate degradation

- H2O + NAD + D-Erythrose4-phosphate => NADH + 2 H+ + 4-Phosphoerythronate in the cytosol. D-erythrose 4-phosphate:NAD+ oxidoreductase (EC 1.2.1.72), encoded by LIU_RS11145 and LIU_RS07495.
- L-Glutamine + Glyceraldehyde3-phosphate + D-Ribulose5-phosphate => 3 H2O + Phosphate + Pyridoxal phosphate + L-Glutamate + H+ in the cytosol. Pyridoxal 5-phosphate synthase, no gene assigned.
Subsystem: Vitamin B6 metabolism

- L-Serine + Homocysteine <=> H2O + Cystathionine in the cytosol. L-Serine hydro-lyase (adding homocysteine) (EC 4.2.1.22), encoded by LIU_RS13040.
Subsystem: Methionine Metabolism

- H2S2O3 + O-Acetyl-L-serine + trdrd => Acetate + H+ + Sulfite + L-Cysteine + trdox in the cytosol. O3-acetyl-L-serine:thiosulfate 2-amino-2-carboxyethyltransferase (reducing, L-cysteine-forming) (EC 2.5.1.47, 2.5.1.49), encoded by LIU_RS07580.
Subsystem: Cysteine Metabolism

- ATP + Acetate <=> ADP + Acetylphosphate in the cytosol. ATP:acetate phosphotransferase (EC 2.7.2.1, 2.7.2.15), encoded by LIU_RS03615.
Subsystem: Taurine and hypotaurine metabolism

- H2O [cytosol] => H2O [extracellular space]. H2Ot5, no gene assigned.
Subsystem: Transport, Vacuolar

- H2O + Inositol 1-phosphate => Phosphate + L-Inositol in the cytosol. 1D-myo-Inositol 1-phosphate phosphohydrolase (EC 3.1.3.25), encoded by LIU_RS07075.
- H2O + Inositol 4-phosphate => Phosphate + L-Inositol in the cytosol. 1D-myo-Inositol 4-phosphate phosphohydrolase (EC 3.1.3.25), encoded by LIU_RS07075.
Subsystem: Inositol phosphate metabolism

- S-Dihydroorotate + Menaquinone 8 => Orotate + Menaquinol 8 in the cytosol. dihydroorotic acid (menaquinone-8) (EC 1.3.3.1), encoded by LIU_RS07810 and LIU_RS07805 and LIU_RS08360.
Subsystem: Purine and Pyrimidine Biosynthesis

- ATP + D-fructose-1-phosphate <=> ADP + H+ + D-fructose-1,6-bisphosphate in the cytosol. ATP:D-fructose-1-phosphate 6-phosphotransferase (EC 2.7.1.56), encoded by LIU_RS10550 and LIU_RS09410 and LIU_RS03040.
- D-fructose-1-phosphate <=> Glycerone-phosphate + D-Glyceraldehyde in the cytosol. D-Fructose 1-phosphate D-glyceraldehyde-3-phosphate-lyase (EC 4.1.2.13), encoded by LIU_RS11775.
Subsystem: Fructose and mannose metabolism

- NAD + CoA + Acetaldehyde <=> NADH + Acetyl-CoA + H+ in the cytosol. acetaldehyde:NAD+ oxidoreductase (CoA-acetylating) (EC 1.2.1.10), encoded by LIU_RS00250.
- L-Glutamate + Phenylpyruvate => 2-Oxoglutarate + L-Phenylalanine in the cytosol. L-Phenylalanine:2-oxoglutarate aminotransferase (EC 2.6.1.1, 2.6.1.5, 2.6.1.57), no gene assigned.
Subsystem: Phenylalanine metabolism

- L-Lactate + Ubiquinone-8 => Pyruvate + Ubiquinol-8 in the cytosol. lactate oxidation (EC 1.1.2.3), encoded by LIU_RS02290 and LIU_RS08060.
- L-Lactate + Menaquinone 8 => Pyruvate + Menaquinol 8 in the cytosol. L-Lactate dehydrogenase (menaquinone) (EC 1.1.2.3), encoded by LIU_RS02290 and LIU_RS08060.
Subsystem: Oxidative Phosphorylation

- Glycerol [cytosol] <=> Glycerol [extracellular space]. glycerol transport in/out via diffusion reversible, encoded by LIU_RS00720 and LIU_RS02855.
Subsystem: glycerol degradation I

- Isopentenyldiphosphate + all-trans-Hexaprenyl diphosphate => PPi + H+ + all-trans-Heptaprenyl diphosphate in the cytosol. trans-hexaprenyltranstransferase (EC 2.5.1.-, 2.5.1.30), encoded by LIU_RS01535.
Subsystem: Teichoic acid biosynthesis

- Glycerol-3-phosphate + strcoa => CoA + 1-octadecanoyl-sn-glycerol 3-phosphate in the cytosol. acyl-CoA:sn-glycerol-3-phosphate 1-O-acyltransferase (EC 2.3.1.15), encoded by LIU_RS06595 and LIU_RS00835.
Subsystem: superpathway of phospholipid biosynthesis I (bacteria)

- Sedoheptulose 1,7-bisphosphate <=> Glycerone-phosphate + D-Erythrose4-phosphate in the cytosol. Sedoheptulose 1,7-bisphosphate D-glyceraldehyde-3-phosphate-lyase (EC 4.1.2.-, 4.1.2.13), encoded by LIU_RS11775.
- D-fructose-6-phosphate + Glyceraldehyde3-phosphate <=> D-Xylulose5-phosphate + D-Erythrose4-phosphate in the cytosol. D-Fructose 6-phosphate:D-glyceraldehyde-3-phosphate glycolaldehyde transferase (EC 2.2.1.1), encoded by LIU_RS07570.
Subsystem: Carbon fixation in photosynthetic organisms

- ATP + NH3 + Undecaprenyl-diphospho-N-acetylmuramoyl-(N-acetylglucosamine)-L-alanyl-D-glutamyl-L-lysyl-D-alanyl-D-alanine => ADP + Phosphate + H+ + Undecaprenyl-diphospho-N-acetylmuramoyl-(N-acetylglucosamine)-L-alanyl-D-glutaminyl-L-lysyl-D-alanyl-D-alanine in the cytosol. Undecaprenyl-diphospho-N-acetylmuramoyl-(N-acetylglucosamine)- (EC 6.3.1.2), encoded by LIU_RS11785.
Subsystem: Peptidoglycan Metabolism

- H2O + Acetyl-CoA + Acetoacetyl-CoA => CoA + H+ + HMG-CoA in the cytosol. acetyl-CoA:acetoacetyl-CoA C-acetyltransferase (thioester-hydrolysing, carboxymethyl-forming) (EC 2.3.3.10, 4.1.3.5), encoded by LIU_RS06195.
Subsystem: Synthesis and degradation of ketone bodies

- ATP + Lipoate <=> PPi + Lipoyl-AMP in the cytosol. ATP:lipoate adenylyltransferase (EC 2.7.7.63), encoded by LIU_RS05030 and LIU_RS06530.
Subsystem: Lipoic acid metabolism

- 2 H+ + 2 O2- => O2 + H2O2 in the cytosol. Superoxide:superoxide oxidoreductase (EC 1.15.1.1), encoded by LIU_RS05585.
Subsystem: superoxide radicals degradation

- 2-Oxo-6-aminocaproate => H2O + H+ + delta1-Piperideine-2-carboxylate in the cytosol. 6-Amino-2-oxohexanoate cyclation, no gene assigned.
Subsystem: Lysine degradation

- Isopentenyldiphosphate + Farnesyldiphosphate => PPi + H+ + trans,trans,cis-Geranylgeranyl diphosphate in the cytosol. Farnesyl diphosphate:Isopentenyl diphosphate farnesyl cistransferase (EC 2.5.1.-), encoded by LIU_RS09780.
Subsystem: rubber biosynthesis

- Phosphoenolpyruvate + Glycerone <=> Pyruvate + Glycerone-phosphate in the cytosol. Phosphoenolpyruvate:glycerone phosphotransferase (EC 2.7.1.121), encoded by LIU_RS00060 or LIU_RS00065.
Subsystem: glycerol degradation V

- NAD + 6-Phospho-D-gluconate <=> NADH + CO2 + D-Ribulose5-phosphate in the cytosol. rxn11040 (EC 1.1.1.343, 1.1.1.44), encoded by LIU_RS05965.
Subsystem: heterolactic fermentation

- ADP [cytosol] + Phosphate [cytosol] + 4 H+ [extracellular space] <=> H2O [cytosol] + ATP [cytosol] + 3 H+ [cytosol]. F(1)-ATPase (EC 3.6.3.14, 7.1.2.2), encoded by LIU_RS11050 and LIU_RS11035 and LIU_RS11045 and LIU_RS11055 and LIU_RS11040.
Subsystem: ATP biosynthesis

- H2O + Salicin-6P => D-glucose-6-phosphate + Saligenin in the cytosol. 6-phospho-beta-glucosidase, encoded by LIU_RS10740 and LIU_RS10745 and LIU_RS04490 and LIU_RS12395.
Subsystem: Carbohydrates and related molecules

- ATP + CoA + Acetoacetate => PPi + AMP + H+ + Acetoacetyl-CoA in the cytosol. Acetoacetate:CoA ligase (AMP-forming) (EC 6.2.1.16), encoded by LIU_RS08180.
Subsystem: Butanoate metabolism

- Isopentenyldiphosphate + Geranylgeranyl diphosphate => PPi + H+ + pendp in the cytosol. geranylgeranyl-diphosphate:isopentenyl-diphosphate transtransferase (EC 2.5.1.81), encoded by LIU_RS01535.
Subsystem: ophiobolin F biosynthesis

- UDP-N-acetylglucosamine + Undecaprenylphosphate <=> UMP + Undecaprenyl diphospho N-acetyl-glucosamine in the cytosol. UDP-N-acetyl-D-glucosamine:undecaprenyl-phosphate N-acetyl-D-glucosamine phosphotransferase (EC 2.7.8.33), encoded by LIU_RS05390.
Subsystem: enterobacterial common antigen biosynthesis

- Isopentenyldiphosphate + pendp => PPi + H+ + all-trans-Hexaprenyl diphosphate in the cytosol. PPTT (EC 2.5.1.-, 2.5.1.33), encoded by LIU_RS01535.
Subsystem: Quinone Biosynthesis

- H+ + 4-Carboxymuconolactone => CO2 + 3-oxoadipate-enol-lactone in the cytosol. 4-Carboxymuconolactone carboxy-lyase (EC 4.1.1.44), encoded by LIU_RS08505 and LIU_RS10010.
- 2-Hydroxymuconate => 4-Oxalocrotonate in the cytosol. 4-oxalocrotonate tautomerase (EC 5.3.2.-, 5.3.2.6), encoded by LIU_RS05870.
Subsystem: Benzoate degradation

- ATP + CoA + ocdca => PPi + AMP + H+ + strcoa in the cytosol. acyl-coenzyme A ligase (EC 6.2.1.3), encoded by LIU_RS08180.
- ATP + CoA + Myristic acid => PPi + AMP + H+ + Myristoyl-CoA in the cytosol. acyl-coenzyme A ligase (EC 6.2.1.3), encoded by LIU_RS08180.
Subsystem: long-chain fatty acid activation

- H+ [extracellular space] + K+ [cytosol] <=> H+ [cytosol] + K+ [extracellular space]. potassium transport out via proton antiport (EC 2.A.37.-.-), encoded by (LIU_RS11250 and LIU_RS04120) or LIU_RS05555.
Subsystem: Channel-type facilitator

- AMP + Triphosphate <=> ADP + PPi in the cytosol. adenylate kinase (Inorganic triphosphate), encoded by LIU_RS00915.
Subsystem: Nucleotide Metabolism

- S-Dihydroorotate + Ubiquinone-8 => Orotate + Ubiquinol-8 in the cytosol. (S)-dihydroorotate:quinone oxidoreductase (EC 1.3.3.1, 1.3.5.2), encoded by LIU_RS07810 and LIU_RS07805 and LIU_RS08360.
Subsystem: superpathway of histidine, purine, and pyrimidine biosynthesis

- K+ [extracellular space] <=> K+ [cytosol]. Potassium uptake (EC 1.A.1.-.-), encoded by LIU_RS07445.
Subsystem: Transport, Outer Membrane Porin

- ATP + Sedoheptulose7-phosphate <=> ADP + H+ + Sedoheptulose 1,7-bisphosphate in the cytosol. ATP:Sedoheptulose 7-phosphate 1-phosphotransferase (EC 2.7.1.11), encoded by LIU_RS05940.
Subsystem: sedoheptulose bisphosphate bypass

- NADP + D-glucose-6-phosphate <=> NADPH + H+ + 6-phospho-D-glucono-1-5-lactone in the cytosol. D-glucose-6-phosphate:NADP+ 1-oxidoreductase (EC 1.1.1.363, 1.1.1.49), encoded by LIU_RS05280.
Subsystem: pentose phosphate pathway (oxidative branch) I

- Phosphoenolpyruvate [cytosol] + CELB [extracellular space] <=> Pyruvate [cytosol] + cellobiose 6-phoshate [cytosol]. cellobiose transport via PEP:Pyr PTS, encoded by (LIU_RS04500 and LIU_RS04505 and LIU_RS11610 and LIU_RS02605 and LIU_RS05325 and LIU_RS06125 and LIU_RS09345 and LIU_RS12570 and LIU_RS02725 and LIU_RS11175 and LIU_RS05320 and LIU_RS13835 and LIU_RS02595 and LIU_RS02730) or (LIU_RS02720 and LIU_RS10955 and LIU_RS02585 and LIU_RS11180 and LIU_RS05315).
Subsystem: Transport, periplasmatic

- ATP + CoA + octadecenoate => PPi + AMP + Octadecenoyl-CoA in the cytosol. fatty-acid--CoA ligase (octadecenoate), encoded by LIU_RS08180.
Subsystem: Fatty acid activation

- 2,3-Dihydroxy-3-methylvalerate => H2O + 3MOP in the cytosol. (R)-2,3-Dihydroxy-3-methylpentanoate hydro-lyase (EC 4.2.1.9), no gene assigned.
- H2O + Acetyl-CoA + 3-Methyl-2-oxobutanoate => CoA + H+ + 2-Isopropylmalate in the cytosol. acetyl-CoA:3-methyl-2-oxobutanoate C-acetyltransferase (thioester-hydrolysing, carboxymethyl-forming) (EC 2.3.3.13, 4.1.3.12), no gene assigned.
Subsystem: Valine, leucine and isoleucine biosynthesis

- 2 Acetyl-CoA => CoA + Acetoacetyl-CoA in the cytosol. Acetyl-CoA:acetyl-CoA C-acetyltransferase (EC 2.3.1.9), no gene assigned.
- 8 NADH + 9 Acetyl-CoA + 7 H2O2 + 9 H+ => 8 H2O + 8 NAD + 7 O2 + 8 CoA + Octadecenoyl-CoA in the cytosol. Fatty acid oxidation (double bond on odd num. carbon), peroxisomal, no gene assigned.
Subsystem: Fatty Acid Degradation

- NAD + 2-Isopropylmalate => NADH + CO2 + 4MOP in the cytosol. 3-isopropylmalate dehydrogenase, no gene assigned.
- NADH + H+ + Dimethylacryloyl-CoA => NAD + Isovaleryl-CoA in the cytosol. acyl-CoA dehydrogenase (isovaleryl-CoA) (EC 1.3.99.10), no gene assigned.
Subsystem: Valine, leucine, and isoleucine metabolism

- H2O + GTP => Formate + H+ + 7,8-Dihydroneopterin 3'-triphosphate in the cytosol. GTP 7,8-8,9-dihydrolase (EC 3.5.4.16), no gene assigned.
- 1-4-Dihydroxy-2-naphthoate + Farnesylfarnesylgeraniol => CO2 + PPi + 2-Demethylmenaquinol 8 in the cytosol. 1,4-dihydroxy-2-naphthoate octaprenyltransferase (EC 2.5.1.74), no gene assigned.
Subsystem: superpathway of chorismate metabolism

- L-Aspartate + H+ => CO2 + beta-Alanine in the cytosol. L-aspartate 1-carboxy-lyase (beta-alanine-forming) (EC 4.1.1.11, 4.1.1.15), no gene assigned.
- ATP + beta-Alanine + Pantoate => PPi + AMP + 2 H+ + PAN in the cytosol. (R)-Pantoate:beta-alanine ligase (AMP-forming) (EC 6.3.2.1), no gene assigned.
Subsystem: beta-Alanine metabolism

- Fumarate + Ubiquinol-8 => Succinate + Ubiquinone-8 in the cytosol. fumarate reductase complex (i.e. FRD, involved in anaerobic respiration, repressed in aerobic respiration) (EC 1.3.5.1, 1.3.99.1), no gene assigned.
Subsystem: aerobic respiration I (cytochrome c)

- ATP + CoA + Succinate => ADP + Phosphate + Succinyl-CoA in the cytosol. Succinate:CoA ligase (ADP-forming) (EC 6.2.1.5), no gene assigned.
Subsystem: Citrate cycle (TCA cycle)

- NADPH + H+ + 2-Aceto-2-hydroxybutanoate => NADP + 2,3-Dihydroxy-3-methylvalerate in the cytosol. ketol-acid reductoisomerase (2-Acetolactate) (EC 1.1.1.86), no gene assigned.
Subsystem: superpathway of branched chain amino acid biosynthesis

- Pyruvate + L-Aspartate4-semialdehyde => 2 H2O + H+ + Dihydrodipicolinate in the cytosol. L-Aspartate-4-semialdehyde hydro-lyase (adding pyruvate and cyclizing) (EC 4.2.1.52), no gene assigned.
Subsystem: L-lysine biosynthesis I

- Fumarate + 2-Demethylmenaquinol 8 => Succinate + 2-Demethylmenaquinone 8 in the cytosol. fumarate reductase (EC 1.3.99.1), no gene assigned.
Subsystem: Citric Acid Cycle

- 4-Oxobutanoate + Isochorismate => Pyruvate + SHCHC in the cytosol. 2-succinyl-6-hydroxy-2,4-cyclohexadiene-1-carboxylate synthase, no gene assigned.
Subsystem: Cofactor Metabolism

- NADPH + NH3 + 2 H+ + tetrahydrodipicolinate => NADP + meso-2,6-Diaminopimelate in the cytosol. diaminopimelate dehydrogenase, no gene assigned.
Subsystem: Threonine and Lysine Metabolism

- UDP-N-acetyl-D-mannosamine + Undecaprenyl diphospho N-acetyl-glucosamine => UDP + N-Acetyl-beta-D-mannosaminyl-1,4-N-acetyl-D- glucosaminyldiphosphoundecaprenol in the cytosol. UDP-N-acetyl-D-mannosamine:N-acetyl-beta-D-glucosaminyldiphosphoundecaprenol beta-1,4-N-acetylmannosaminyltransferase (EC 2.4.1.187), no gene assigned.
Subsystem: poly(ribitol phosphate) wall teichoic acid biosynthesis I (B. subtilis)

- Ca2+ [extracellular space] + H+ [cytosol] => Ca2+ [cytosol] + H+ [extracellular space]. calcium transport in/out via proton antiporter (EC 2.A.19.-.-), no gene assigned.
Subsystem: Transport, extracellular

- 2 H2O + NADP + Octadecenoyl-CoA => NADPH + O2 + 2 H+ + strcoa in the cytosol. stearoyl-CoA desaturase (n-C18:0CoA -> n-C18:1CoA), no gene assigned.
Subsystem: Fatty Acid Metabolism

- H2O + CO2 => H+ + H2CO3 in the cytosol. carbonate hydro-lyase (carbon-dioxide-forming) (EC 4.2.1.1), no gene assigned.
Subsystem: Nitrogen metabolism